Glutamate metabolism in Bacteroides thetaiotaomicron
Subsystem of Bacteroides thetaiotaomicron 7330 (maitevs/proyecto_redes), a genome-scale metabolic model of Bacteroides thetaiotaomicron. It holds 6 reactions and 13 genes.
The model file names no subsystems; reactions are grouped by the subsystem or pathway that their identifiers have in BiGG, VMH, KEGG or MetaCyc, so a group may be only a fragment of its pathway.

reaction | equation | compartment | EC | gene rule | PMID
GLUDC: Glutamate Decarboxylase | L-glutamate + H+ → 4-Aminobutanoate + CO2 | cytosol | 4.1.1.15 | Bacteroides_thetaiotaomicron_7330___RAST_CDS_4570 | -
GLUDxi: Glutamate dehydrogenase (NAD) | L-glutamate + H2O + NAD+ → 2-Oxoglutarate + H+ + NADH + Ammonium | cytosol | 1.4.1.2, 1.4.1.3, 1.4.1.4 | Bacteroides_thetaiotaomicron_7330___RAST_CDS_1102 or Bacteroides_thetaiotaomicron_7330___RAST_CDS_1098 | -
GLUOX: L-Glutamate:NADP+ oxidoreductase (transaminating) | 2 L-glutamate + NADP+ ⇌ 2-Oxoglutarate + L-glutamine + H+ + NADPH | cytosol | - | (Bacteroides_thetaiotaomicron_7330___RAST_CDS_2162 or Bacteroides_thetaiotaomicron_7330___RAST_CDS_2122 or Bacteroides_thetaiotaomicron_7330___RAST_CDS_5082 or Bacteroides_thetaiotaomicron_7330___RAST_CDS_4784) and Bacteroides_thetaiotaomicron_7330___RAST_CDS_2121 | -
GLUDy: Glutamate dehydrogenase (NADP) | L-glutamate + H2O + NADP+ ⇌ 2-Oxoglutarate + H+ + NADPH + Ammonium | cytosol | 1.4.1.13, 1.4.1.3, 1.4.1.4 | Bacteroides_thetaiotaomicron_7330___RAST_CDS_1102 | -
GLUN: Glutaminase | L-glutamine + H2O → L-glutamate + Ammonium | cytosol | 1.4.1.13, 1.4.7.1, 3.5.1.2 | Bacteroides_thetaiotaomicron_7330___RAST_CDS_4571 or Bacteroides_thetaiotaomicron_7330___RAST_CDS_3251 | -
GLNS: Glutamine Synthetase | ATP-energy + L-glutamate + Ammonium → ADP + L-glutamine + H+ + phosphate | cytosol | 6.3.1.2 | Bacteroides_thetaiotaomicron_7330___RAST_CDS_3876 or Bacteroides_thetaiotaomicron_7330___RAST_CDS_2112 or Bacteroides_thetaiotaomicron_7330___RAST_CDS_2488 | -

Genes: Bacteroides_thetaiotaomicron_7330___RAST_CDS_4570, Bacteroides_thetaiotaomicron_7330___RAST_CDS_1102, Bacteroides_thetaiotaomicron_7330___RAST_CDS_1098, Bacteroides_thetaiotaomicron_7330___RAST_CDS_4571, Bacteroides_thetaiotaomicron_7330___RAST_CDS_3251, Bacteroides_thetaiotaomicron_7330___RAST_CDS_2162, Bacteroides_thetaiotaomicron_7330___RAST_CDS_2122, Bacteroides_thetaiotaomicron_7330___RAST_CDS_5082, Bacteroides_thetaiotaomicron_7330___RAST_CDS_4784, Bacteroides_thetaiotaomicron_7330___RAST_CDS_2121, Bacteroides_thetaiotaomicron_7330___RAST_CDS_3876, Bacteroides_thetaiotaomicron_7330___RAST_CDS_2112, Bacteroides_thetaiotaomicron_7330___RAST_CDS_2488